EMBL GEMs Mameliella alba CGMCC 1 7290: Transport, extracellular
Organism: Mameliella alba CGMCC 1 7290
23 reactions and 13 genes.
The model file names no subsystems; reactions are grouped by the subsystem or pathway that their identifiers have in BiGG, VMH, KEGG or MetaCyc, so a group may be only a fragment of its pathway.

1. Acetoacetate transport via proton symport (ACACt2)
   Acetoacetate [extracellular space] + H+ [extracellular space] ⇌ Acetoacetate [cytosol] + H+ [cytosol]
   Genes: WP_074622253.1

2. Acetaldehyde reversible transport (ACALDt)
   Acetaldehyde [extracellular space] ⇌ Acetaldehyde [cytosol]
   Genes: none (spontaneous)

3. L alanine reversible transport via proton symport (ALAt2r)
   L-Alanine [extracellular space] + H+ [extracellular space] ⇌ L-Alanine [cytosol] + H+ [cytosol]
   Genes: WP_043140783.1

4. Alanine-Sodium symporter (ALAt4)
   L-Alanine [extracellular space] + Sodium [extracellular space] → L-Alanine [cytosol] + Sodium [cytosol]
   Genes: WP_043140783.1

5. Butyrate transport via proton symport, reversible (BUTt2r)
   Butyrate (n-C4:0) [extracellular space] + H+ [extracellular space] ⇌ Butyrate (n-C4:0) [cytosol] + H+ [cytosol]
   Genes: WP_074622253.1

6. Benzoate transport (diffusion) (BZt)
   Benzoate [extracellular space] ⇌ Benzoate [cytosol]
   Genes: none (spontaneous)

7. Lysine/Cadaverine antiporter (CADVt)
   1,5-Diaminopentane [cytosol] + H+ [extracellular space] + L-Lysine [extracellular space] → H+ [cytosol] + L-Lysine [cytosol] + 1,5-Diaminopentane [extracellular space]

8. Choline transport via proton symport (CHLt2)
   Choline [extracellular space] + H+ [extracellular space] ⇌ Choline [cytosol] + H+ [cytosol]

9. CO2 transporter via diffusion (CO2t)
   CO2 [extracellular space] ⇌ CO2 [cytosol]
   Genes: none (spontaneous)

10. Ethanolamine transport via diffusion  extracellular (ETHAt)
   Ethanolamine [extracellular space] ⇌ Ethanolamine [cytosol]

11. L-fucose transport via proton symport (FUCt)
   L-Fucose [extracellular space] + H+ [extracellular space] ⇌ L-Fucose [cytosol] + H+ [cytosol]

12. Glycine reversible transport via proton symport (GLYt2r)
   Glycine [extracellular space] + H+ [extracellular space] ⇌ Glycine [cytosol] + H+ [cytosol]
   Genes: WP_043140783.1

13. H2O transport via diffusion (H2Ot)
   H2O [extracellular space] ⇌ H2O [cytosol]
   Genes: none (spontaneous)

14. H2St
   Hydrogen sulfide [extracellular space] ⇌ Hydrogen sulfide [cytosol]
   Genes: none (spontaneous)

15. Potassium reversible transport  via proton symport (Kt2r)
   H+ [extracellular space] + Potassium [extracellular space] → H+ [cytosol] + Potassium [cytosol]
   Genes: WP_043137749.1 or WP_083342262.1

16. Sodium proton antiporter  HNA is 11 (NAt3_1)
   Sodium [cytosol] + H+ [extracellular space] → H+ [cytosol] + Sodium [extracellular space]
   Genes: WP_043142983.1 or WP_043142987.1 or WP_043142992.1 or WP_074622492.1 or WP_074622493.1

17. Ammonia reversible transport (NH4t)
   Ammonium [extracellular space] ⇌ Ammonium [cytosol]
   Genes: WP_074622329.1 (can also be spontaneous)

18. NO transport (diffusion) (NOt)
   Nitric oxide [extracellular space] ⇌ Nitric oxide [cytosol]

19. O2 transport  diffusion (O2t)
   O2 [extracellular space] ⇌ O2 [cytosol]
   Genes: none (spontaneous)

20. Phosphate reversible transport via symport (PIt2r)
   H+ [extracellular space] + Phosphate [extracellular space] ⇌ H+ [cytosol] + Phosphate [cytosol]
   Genes: WP_074622614.1

21. Pyridoxine transport via diffusion (PYDXNtr)
   Pyridoxine [extracellular space] ⇌ Pyridoxine [cytosol]

22. SO4t4 2 (SO4t4_2)
   2 Sodium [extracellular space] + Sulfate [extracellular space] → 2 Sodium [cytosol] + Sulfate [cytosol]
   Genes: WP_074623323.1

23. Spermidine transport out via proton antiport (SPMDt3)
   Spermidine [cytosol] + H+ [extracellular space] → H+ [cytosol] + Spermidine [extracellular space]
   Genes: WP_074622284.1

Genes: WP_074622253.1, WP_043140783.1, WP_043137749.1, WP_083342262.1, WP_043142983.1, WP_043142987.1, WP_043142992.1, WP_074622492.1, WP_074622493.1, WP_074622329.1, WP_074622614.1, WP_074623323.1, WP_074622284.1